bin36.mdl (vicru93/Community-scale-metabolic-modelling-in-AD): Exchange and demand reactions
Organism: an organism or community that the file does not name
108 reactions.

Boundary reactions, extracellular space, both ways: AMP; Molybdate; Cl-; H2S; Cys-Gly; GMP; Gly-Leu; L-Threonine; Pyruvate; gly-asn-L; Ala-Ala; H+; Gly-Tyr; Citrate; Maltose; H2S2O3; ala-L-glu-L; CO2; Cytidine; Deoxyguanosine; L-Proline; NH3; Adenosine; gly-asp-L; GSH; Sulfate; Glycerol-3-phosphate; K+; Cd2+; Ala-His; Myristic acid; Cu2+; Ala-Gln; Gly-Met; Acetaldehyde; met-L-ala-L; Spermidine; Deoxyuridine; gly-pro-L; CoA; Ursin; Dulcose; (R)-1,2-Propanediol; Sulfite; Thymidine; L-Methionine; Deoxyinosine; Fe-enterochlin; Nitrite; Deoxyadenosine; Fumarate; O2; H2; Acetate; L-Tyrosine; GLUM; L-alanylglycine; Salicin; H2O; Ala-Leu; Glycolate; fe3; Pb; BET; Deoxycytidine; D-Fructose; ala-L-asp-L; Mn2+; Ca2+; D-Mannitol; ocdca; Hg2+; 4-Hydroxybenzoate; Co2+; Succinate; N-Acetyl-D-glucosamine; Formate; Zn2+; L-Tryptophan; Phosphate; ABEE; TRHL; Uridine; Glycine; Na+; Ethanol; L-Serine; Enterobactin; ala-L-Thr-L; Thiamin; Mg; Gly-Gln; gly-glu-L; Palmitate; Riboflavin; Fe2+; Putrescine; Sucrose; Gly-Phe; Ni2+; Tetrathionate; Inosine; D-Mannose; D-Lactate; D-Glucose; Gly-Cys.
Boundary reactions, cytosol, leaves the system: glycogen(n-1); Biomass.